pyruvate fermentation to ethanol II in an organism or community that the file does not name
Subsystem of SRR22360839_bin.14 (ParkinsonLab/Chicken_microbiome), a genome-scale metabolic model of an organism or community that the file does not name. It holds 17 reactions and 2 genes.

- NAD + Ethanol <-> H+ + NADH + Acetaldehyde in the cytosol. Ethanol:NAD+ oxidoreductase (EC 1.1.1.1), encoded by k141_13032_2514_1303. KEGG R00754; MetaNetX MNXR95725.
- NAD + Glycerol <-> H+ + NADH + D-Glyceraldehyde in the cytosol. Glycerol:NAD+ oxidoreductase (EC 1.1.1.21, 1.1.1.139), encoded by k141_12284_5467_4892 or k141_13032_2514_1303. KEGG R01036; MetaNetX MNXR95709.
- NAD + Retinol <-> H+ + NADH + Retinal in the cytosol. Retinol:NAD+ oxidoreductase (EC 1.1.1.1), encoded by k141_13032_2514_1303. KEGG R02124; MetaNetX MNXR103439.
- H+ + NADH + Propanal <-> NAD + Optal in the cytosol. Propane-1,3-diol:NAD+ 1-oxidoreductase (EC 1.1.1.1), encoded by k141_13032_2514_1303. KEGG R02377; MetaNetX MNXR95727.
- NAD + 2-phenylethanol <-> H+ + NADH + alpha-Tolualdehyde in the cytosol. Phenylethylalcohol:NAD+ oxidoreductase (EC 1.1.1.1), encoded by k141_13032_2514_1303. KEGG R02611; MetaNetX MNXR95722.
- NAD + Tyrosol <-> H+ + NADH + 4-Hydroxyphenylacetaldehyde in the cytosol. 4-Hydroxyphenylethanol:NAD+ oxidoreductase (EC 1.1.1.1), encoded by k141_13032_2514_1303. KEGG R04304; MetaNetX MNXR108795.
- NAD + 5beta-Cholestane-3alpha,7alpha,26-triol <-> H+ + NADH + 3alpha,7alpha-Dihydroxy-5beta-cholestan-26-al in the cytosol. rxn03282 (EC 1.1.1.1), encoded by k141_13032_2514_1303. KEGG R04805; MetaNetX MNXR109129.
- NAD + 3,4-Dihydroxyphenylethyleneglycol <-> H+ + NADH + 3,4-Dihydroxymandelaldehyde in the cytosol. 3,4-Dihydroxyphenylethyleneglycol:NAD+ oxidoreductase (EC 1.1.1.1), encoded by k141_13032_2514_1303. KEGG R04880; MetaNetX MNXR94833.
- NAD + Isoamyl alcohol <-> H+ + NADH + 3-Methylbutanal in the cytosol. 3-Methylbutanol:NAD(P) oxidoreductase (EC 1.1.1.1), encoded by k141_13032_2514_1303. MetaNetX MNXR95720.
- NAD + 1-Naphthalenemethanol <-> H+ + NADH + 1-Naphthaldehyde in the cytosol. 1-hydroxymethylnaphthalene:NAD+ oxidoreductase (EC 1.1.1.1), encoded by k141_13032_2514_1303. KEGG R06917; MetaNetX MNXR110642.
- NAD + (2-Naphthyl)methanol <-> H+ + NADH + 2-Naphthaldehyde in the cytosol. (2-naphthyl)methanol:NAD+ oxidoreductase (EC 1.1.1.1), encoded by k141_13032_2514_1303. KEGG R06927; MetaNetX MNXR110652.
- H+ + NADH + Chloral hydrate -> H2O + NAD + Trichloroethanol in the cytosol. Trichloroethanol:NAD+ oxidoreductase (EC 1.1.1.1), encoded by k141_13032_2514_1303. KEGG R07105; MetaNetX MNXR110813.
- H+ + NADH + Aldophosphamide <-> NAD + Alcophosphamide in the cytosol. alcophosphamide:NAD+ oxidoreductase (EC 1.1.1.1), encoded by k141_13032_2514_1303. KEGG R08281; MetaNetX MNXR111836.
- NAD + 2-Phenyl-1,3-propanediol monocarbamate <-> H+ + NADH + 3-Carbamoyl-2-phenylpropionaldehyde in the cytosol. 2-phenyl-1,3-propanediol monocarbamate:NAD+ oxidoreductase (EC 1.1.1.1), encoded by k141_13032_2514_1303. KEGG R08306; MetaNetX MNXR111858.
- NAD + 4-Hydroxy-5-phenyltetrahydro-1,3-oxazin-2-one <-> H+ + NADH + 5-Phenyl-1,3-oxazinane-2,4-dione in the cytosol. 4-hydroxy-5-phenyltetrahydro-1,3-oxazin-2-one:NAD+ oxidoreductase (EC 1.1.1.1), encoded by k141_13032_2514_1303. KEGG R08310; MetaNetX MNXR111862.
- NAD + trans-3-Chloro-2-propene-1-ol <-> H+ + NADH + 3-Chloroallyl aldehyde in the cytosol. trans-3-Chloro-2-propene-1-ol:NAD+ oxidoreductase (EC 1.1.1.1), encoded by k141_13032_2514_1303. KEGG R05233; MetaNetX MNXR109409.
- NAD + cis-3-Chloro-2-propene-1-ol <-> H+ + NADH + cis-3-Chloroallyl aldehyde in the cytosol. cis-3-Chloro-2-propene-1-ol:NAD+ oxidoreductase (EC 1.1.1.1), encoded by k141_13032_2514_1303. KEGG R05234; MetaNetX MNXR109410.